Fatty Acid Degradation in an organism or community that the file does not name
Subsystem of gapfilled_cpd00048_c0 (C-CoMP-STC/GEM-mit1002), a genome-scale metabolic model of an organism or community that the file does not name. It holds 12 reactions and 17 genes.
The model file names no subsystems; reactions are grouped by the subsystem or pathway that their identifiers have in BiGG, VMH, KEGG or MetaCyc, so a group may be only a fragment of its pathway.

1. Octanoyl-CoA:oxygen 2-oxidoreductase, EC 1.3.3.6, 1.3.99.-, 1.3.99.13
   FAD + H+ + Octanoyl-CoA <=> FADH2 + (2E)-Octenoyl-CoA  (cytosol)
   Genes: 2137 or 2784 or 1683 or 2233 or 2818 or 81

2. (S)-3-Hydroxybutanoyl-CoA:NAD+ oxidoreductase, EC 1.1.1.211, 1.1.1.35
   NAD + (S)-3-Hydroxybutyryl-CoA <=> NADH + H+ + Acetoacetyl-CoA  (cytosol)
   Genes: 1681 or 1248 or 555 or 1273 or 555 or 2174 or 1681 or 1248 or 2481

3. Acetyl-CoA:acetyl-CoA C-acetyltransferase, EC 2.3.1.9
   2 Acetyl-CoA <=> CoA + Acetoacetyl-CoA  (cytosol)
   Genes: 1607 or 1682 or 554 or 1247 or 1682

4. Lauroyl-CoA:(acceptor) 2,3-oxidoreductase, EC 1.3.3.6, 1.3.99.-, 1.3.99.13
   FAD + H+ + Lauroyl-CoA <=> FADH2 + (2E)-Dodecenoyl-CoA  (cytosol)
   Genes: 2784 or 1683 or 2233 or 2818 or 81

5. Decanoyl-CoA:(acceptor) 2,3-oxidoreductase, EC 1.3.3.6, 1.3.99.-, 1.3.99.13
   FAD + H+ + Decanoyl-CoA <=> FADH2 + (2E)-Decenoyl-CoA  (cytosol)
   Genes: 2137 or 2784 or 1683 or 2233 or 2818 or 81

6. Glutaryl-CoA:(acceptor) 2,3-oxidoreductase (decarboxylating), EC 1.3.99.7
   FAD + H+ + Glutaryl-CoA => CO2 + Crotonyl-CoA + FADH2  (cytosol)
   Genes: 2784 or 1683 or 2233 or 2818 or 81

7. Butanoyl-CoA:oxygen 2-oxidoreductase, EC 1.3.3.6, 1.3.8.1, 1.3.99.-
   Crotonyl-CoA + FADH2 => FAD + H+ + Butyryl-CoA  (cytosol)
   Genes: 2784 or 1683 or 2233 or 2818 or 81 or 702

8. (S)-3-Hydroxybutanoyl-CoA hydro-lyase, EC 4.2.1.-, 4.2.1.17, 4.2.1.55
   (S)-3-Hydroxybutyryl-CoA <=> H2O + Crotonyl-CoA  (cytosol)
   Genes: 1273 or 555 or 2174 or 1681 or 1248 or 2481

9. Tetradecanoyl-CoA:(acceptor) 2,3-oxidoreductase, EC 1.3.3.6, 1.3.99.-, 1.3.99.13
   FAD + H+ + Myristoyl-CoA <=> FADH2 + (2E)-Tetradecenoyl-CoA  (cytosol)
   Genes: 2137 or 2784 or 1683 or 2233 or 2818 or 81

10. (S)-3-Hydroxybutanoyl-CoA 3-epimerase, EC 5.1.2.3
   (S)-3-Hydroxybutyryl-CoA <=> (R)-3-Hydroxybutanoyl-CoA  (cytosol)
   Genes: 1681 or 1248 or 555

11. Palmitoyl-CoA:oxygen 2-oxidoreductase, EC 1.3.3.6, 1.3.8.9, 1.3.99.-
   FAD + H+ + Palmitoyl-CoA <=> FADH2 + (2E)-Hexadecenoyl-CoA  (cytosol)
   Genes: 2137 or 2784 or 1683 or 2233 or 2818 or 81

12. Hexanoyl-CoA:(acceptor) 2,3-oxidoreductase, EC 1.3.3.6, 1.3.8.1, 1.3.99.-
   FAD + H+ + Hexanoyl-CoA <=> FADH2 + (2E)-Hexenoyl-CoA  (cytosol)
   Genes: 2137 or 2784 or 1683 or 2233 or 2818 or 81 or 702

Genes: 2137, 2784, 1683, 2233, 2818, 81, 1681, 1248, 555, 1273, 2174, 2481, 1607, 1682, 554, 1247, 702